One subsystem of 1249655.3 (emmamglass/Bacterial_Pathogens_GENRE_Database), a genome-scale metabolic model of Ehrlichia chaffeensis str. Saint Vincent: 13 reactions and 14 genes.
The model file names no subsystems; reactions are grouped by the subsystem or pathway that their identifiers have in BiGG, VMH, KEGG or MetaCyc, so a group may be only a fragment of its pathway.
The model names genes by KEGG entries, such as ech:ECH_0992. These are probably homologs, not this organism's own genes.

reaction | equation | compartment | EC | gene rule | PMID
Enzyme N6-(Dihydrolipoyl)Lysine:Nad+ Oxidoreductase; Dihydrolipoyl Dehydrogenase | Dihydrolipoamide-E + NAD <=> Enzyme N6-(lipoyl)lysine + NADH + H+ | cytosol | 1.8.1.4 | ech:ECH_0992 or ech:ECH_0509 | -
3-PGK | 3-Phosphoglycerate + ATP <=> 1,3-Bisphospho-D-glycerate + ADP | cytosol | 2.7.2.3 | echa:ECHHL_1004 | -
3-phosphoglyceraldehyde dehydrogenase | NAD + Phosphate + Glyceraldehyde3-phosphate <=> NADH + H+ + 1,3-Bisphospho-D-glycerate | cytosol | 1.2.1.12, 1.2.1.59 | echa:ECHHL_0021 | -
1,6-Diphosphofructose aldolase | 1,6-di-O-phosphonato-beta-D-fructofuranose <=> Glycerone-phosphate + Glyceraldehyde3-phosphate | cytosol | 4.1.2.13 | ech:ECH_0097 | -
Triosephosphate Isomerase | Glyceraldehyde3-phosphate <=> Glycerone-phosphate | cytosol | 5.3.1.1 | ech:ECH_0646 | -
Phosphoglucomutase | Glucose-1-phosphate <=> D-glucose-6-phosphate | cytosol | 5.4.2.2, 5.4.2.5 | scou:SCORR_v1c07590 | -
DIHYDLIPACETRANS-RXN | Acetyl-CoA + Dihydrolipoamide <=> CoA + S-Acetyldihydrolipoamide | cytosol | 2.3.1.12 | echa:ECHHL_0966 | -
2-(alpha-Hydroxyethyl)thiamine diphosphate:lipoamide | Lipoamide + 2-Hydroxyethyl-ThPP <=> TPP + S-Acetyldihydrolipoamide | cytosol | 1.2.4.1 | ech:ECH_0220 or echa:ECHHL_0923 | -
pyruvate dehydrogenase E1 component alpha subunit | Pyruvate + TPP + H+ => CO2 + 2-Hydroxyethyl-ThPP | cytosol | 1.2.4.1, 2.2.1.6, 4.1.1.1 | ech:ECH_0220 or echa:ECHHL_0923 | -
2-Phospho-D-glycerate 2,3-phosphomutase | 3-Phosphoglycerate <=> 2-Phospho-D-glycerate | cytosol | 5.4.2.1, 5.4.2.11, 5.4.2.12 | echv:ECHSTV_0606 | -
14-3-2-protein | 2-Phospho-D-glycerate <=> H2O + Phosphoenolpyruvate | cytosol | 4.2.1.11 | ech:ECH_0544 | -
ALCOHOL-DEHYDROG-RXN | Ethanol + NAD <=> NADH + H+ + Acetaldehyde | cytosol | 1.1.1.1, 1.1.1.71 | myt:MYE_00095 | -
D-fructose 1,6-diphosphatase | H2O + 1,6-di-O-phosphonato-beta-D-fructofuranose <=> Phosphate + 6-O-phosphonato-beta-D-fructofuranose | cytosol | 3.1.3.11 | ech:ECH_0356 | -

Subsystem: Glycolysis / Gluconeogenesis